One subsystem of Path2Models BMID000000140818, a genome-scale metabolic model of Bacillus cereus (strain Q1): 9 reactions and 5 genes.
The model assigns no subsystems; reactions are grouped by the KEGG pathway of their KEGG reaction, so a group may be only a fragment of its pathway. Arrows are two-way because the pipeline did not curate directions.

1. R07899, EC 2.3.1.16
   CoA + OPC4-3-ketoacyl-CoA <-> acetyl-CoA(4-) + jasmonoyl-CoA  (intracellular)
   Genes: BCQ_4824

2. R07895, EC 2.3.1.16
   CoA + OPC6-3-ketoacyl-CoA <-> acetyl-CoA(4-) + OPC4-CoA  (intracellular)
   Genes: BCQ_4824

3. R07891, EC 2.3.1.16
   CoA + OPC8-3-ketoacyl-CoA <-> acetyl-CoA(4-) + OPC6-CoA  (intracellular)
   Genes: BCQ_4824

4. R07890, EC 1.1.1.211, 1.1.1.35
   H(+) + NADH(2-) + OPC8-3-ketoacyl-CoA <-> OPC8-3-hydroxyacyl-CoA + NAD(+)  (intracellular)
   Genes: MetaCyc_GJ7M_5171_MONOMER

5. R07889, EC 4.2.1.17, 4.2.1.74
   H2O + OPC8-trans-2-enoyl-CoA <-> OPC8-3-hydroxyacyl-CoA  (intracellular)
   Genes: MetaCyc_GJ7M_968_MONOMER or MetaCyc_GJ7M_2416_MONOMER or MetaCyc_GJ7M_4320_MONOMER

6. R07894, EC 1.1.1.211, 1.1.1.35
   H(+) + NADH(2-) + OPC6-3-ketoacyl-CoA <-> OPC6-3-hydroxyacyl-CoA + NAD(+)  (intracellular)
   Genes: MetaCyc_GJ7M_5171_MONOMER

7. R07893, EC 4.2.1.17, 4.2.1.74
   H2O + OPC6-trans-2-enoyl-CoA <-> OPC6-3-hydroxyacyl-CoA  (intracellular)
   Genes: MetaCyc_GJ7M_968_MONOMER or MetaCyc_GJ7M_2416_MONOMER or MetaCyc_GJ7M_4320_MONOMER

8. R07898, EC 1.1.1.211, 1.1.1.35
   H(+) + NADH(2-) + OPC4-3-ketoacyl-CoA <-> OPC4-3-hydroxyacyl-CoA + NAD(+)  (intracellular)
   Genes: MetaCyc_GJ7M_5171_MONOMER

9. R07897, EC 4.2.1.17, 4.2.1.74
   H2O + OPC4-trans-2-enoyl-CoA <-> OPC4-3-hydroxyacyl-CoA  (intracellular)
   Genes: MetaCyc_GJ7M_968_MONOMER or MetaCyc_GJ7M_2416_MONOMER or MetaCyc_GJ7M_4320_MONOMER

Genes: BCQ_4824, MetaCyc_GJ7M_5171_MONOMER, MetaCyc_GJ7M_968_MONOMER, MetaCyc_GJ7M_2416_MONOMER, MetaCyc_GJ7M_4320_MONOMER

Subsystem: alpha-Linolenic acid metabolism